One subsystem of AGORA2 Vibrio parahaemolyticus SNUVpS 1, a genome-scale metabolic model of Vibrio parahaemolyticus SNUVpS 1, version 2.01: 201 reactions and 115 genes.

- ATP + Water → ADP + proton + hydrogenphosphate in the cytosol. Demand for ATP, Cytosolic, no gene assigned.
- → DNA replication in the cytosol. DNA replication, encoded by (WP_015297030.1 or C748_RS0111995) and unknown gene and C748_RS0117810 and C748_RS0119940 and unknown gene and C748_RS0120735 and (C748_RS0120740 or WP_005488867.1) and (WP_005458663.1 or WP_017448716.1 or C748_RS0120725) and (C748_RS0122285 or WP_005466625.1) and unknown gene and C748_RS0106550 and unknown gene and (C748_RS0120070 or WP_017449201.1) and C748_RS0107160 and unknown gene and C748_RS0123375 and (WP_017448270.1 or C748_RS0111070) and C748_RS0115525 and WP_017448527.1 and unknown gene and C748_RS0115895 and C748_RS0119945 and (C748_RS0112565 or WP_005494728.1).
- → Protein biosynthesis in the cytosol. Protein biosynthesis, encoded by C748_RS0122510 and C748_RS0115885 and C748_RS0117850 and C748_RS0123480 and C748_RS0123210 and C748_RS0120690 and C748_RS0118805 and C748_RS0117905 and C748_RS0117910 and C748_RS0117915 and C748_RS0117855 and C748_RS0111670 and C748_RS0117835 and C748_RS0120695 and C748_RS0115255 and C748_RS0114390 and C748_RS0117895 and C748_RS0118810 and C748_RS0111885 and C748_RS0117870 and (C748_RS0117815 or C748_RS0106415) and unknown genes and C748_RS0105415 and C748_RS0105430 and C748_RS0112750 and C748_RS0117920 and C748_RS0117830 and C748_RS0117885 and C748_RS0122690 and C748_RS0114345 and C748_RS0117845 and C748_RS0111465 and C748_RS0123050 and C748_RS0122515 and C748_RS0114405 and C748_RS0105815 and C748_RS0117955 and C748_RS0111180 and C748_RS0106560 and C748_RS0117935 and C748_RS0117875 and (C748_RS0111405 or C748_RS0122920) and C748_RS0117825 and C748_RS0119915 and C748_RS0117865 and (WP_017449326.1 or C748_RS0120975) and C748_RS0118165 and C748_RS0120060 and C748_RS0117945 and C748_RS0119910 and C748_RS0123685 and C748_RS0115695 and C748_RS0117880 and C748_RS0111945 and C748_RS0118170 and C748_RS0114350 and unknown gene and C748_RS0114395 and (C748_RS0105720 or C748_RS0108405) and C748_RS0119620 and C748_RS0117820 and C748_RS0122500 and C748_RS0117940 and C748_RS0117890 and C748_RS0123055 and C748_RS0117900 and C748_RS0117930 and C748_RS0122675 and C748_RS0117840 and unknown gene and C748_RS0116515 and C748_RS0120760 and C748_RS0106475 and C748_RS0123485 and C748_RS0123475 and C748_RS0117860.
- → RNA transcription in the cytosol. RNA transcription, encoded by (WP_005453778.1 or C748_RS0120075) and C748_RS0120025 and (WP_005456069.1 or C748_RS0105795) and C748_RS0123495 and unknown gene and C748_RS0123490 and (C748_RS0120765 or WP_005458485.1) and unknown gene and C748_RS0105425 and C748_RS0107080 and C748_RS0117950 and unknown gene and C748_RS0119425.
Boundary reactions, cytosol, leaves the system: 4-Hydroxy-benzyl alcohol; 5-deoxyribose; S-Adenosyl-4-methylthio-2-oxobutanoate; Hydroquinone; Sodium; Biotin; 5-Deoxyadenosine; KDO(2)-lipid IV(A) with laurate; [ThiS protein].
Boundary reactions, cytosol, both ways: 4,5-dihydroxy-2,3-pentanedione; Produced biomass; Sulfur; Thiocarboxy-[ThiS protein].
Boundary reactions, extracellular space, both ways: 1,5-Diaminopentane; 2-Demethylmenaquinone 8; 2-Hydroxyphenylacetate; L-dopa; 4-hydroxyphenylacetate; 5-Aminosalicylic Acid (Mesalamine); 5-Fluorouracil; 7-Aminoclonazepam; chenodeoxycholate; 4-Aminobenzoyl-Beta-Alanine; Acetate; N-Acetyl-5-Aminosalicylic Acid; Acetaldehyde; N-acetyl-D-glucosamine; N-Acetylisoniazid; Adenosine; Adenosylcobalamin; 2-Oxoglutarate; L-alanine; L-alanyl-L-aspartate; L-alanyl-L-glutamine; L-alanyl-L-glutamate; L-alanylglycine; L-alanyl-L-histidine; L-alanyl-L-leucine; L-alanyl-L-threonine; 7-Amino Nitrozepam; D-Arabinose; L-arabinose; Arbutin; L-arginine; L-aspartate; Biotin; Balsalazide; calcium(2+); Cob(I)alamin; Cob(II)alamin; Cadmium; cellobiose; L-cysteinylglycine; Chloramphenicol; Choline; Cholate; Citrate; Chloride; Carbon dioxide; Co2+; cytosine; Cu2+; Cytidine; Clonazepam; 2-deoxyadenosine; deoxycholic acid; Deoxycytidine; Gemcitabine; 2,2-Difluorodeoxyuridine; glycochenodeoxycholate; Deoxyguanosine; Deoxyinosine; Dimethyl sulfide; Dimethyl sulfoxide; Dopamine; 2-deoxy-D-ribose; Deoxyuridine; Ethanol; 5-Fluorocytosine; Fe2+; Fe3+; Formate; D-Fructose; L-Fucose 1-phosphate; Fumarate; D-Glucose 6-phosphate; D-Galactose; galactitol; D-Glucosamine; glycocholate; D-glucose; D-gluconate; L-glutamate; Glycine; Glycyl-L-asparagine; Glycyl-L-aspartate; glycine betaine; Glycerol; Glycerol 3-phosphate; Gly-Cys; Glycyl-L-glutamine; Glycyl-L-glutamate; Glycylleucine; Glycyl-L-methionine; Glycylphenylalanine; Glycylproline; Glycyl-L-tyrosine; proton; Water; Hexadecanoate (n-C16:0); Hg2+; L-histidine; Hypoxanthine; L-isoleucine; Indole; Inosine; Isoniazid; potassium; D-lactate; L-lactate; L-leucine; L-lysine; L-malate; Maltose; Maltohexaose; maltotriose; D-Mannose; D-Mannose 6-phosphate; mannotriose (beta-1,4); methanol; D-Methionine; L-methionine; L-methionyl-L-alanine; L-methionine-R-sulfoxide; L-Methionine Sulfoxide; magnesium; Mn2+; D-Mannitol; Menaquinone 8; Sodium; Nitrosochloramphenicol; Neoprontosil; Ammonium; NMN; Nitrite; Nitrate; Nitrazepam, Benzalin, Neozepam; O2; octadecanoate (n-C18:0); Olsalazine; Ornithine; Lead; p-Cresol; L-phenylalanine; Protoheme; hydrogenphosphate; Pimelate; (R)-Pantothenate; Propionate; Diphosphate; Phenylpropanoate; L-proline; Prontosil.
Boundary reactions, extracellular space, both ways: Putrescine; R406; R788 (Fostamatinib); D-ribose; Riboflavin; Salicin; Sulfanilamide; D-glucitol; L-serine; Siroheme; sulfate; Spermidine; Sulfasalazine; Succinate; Sucrose; Sulfapyridine; 1,2,4-Triaminobenzene; Taurine; taurocholate; taurochenodeoxycholate; Taurodeoxycholic acid; Thiamin; Thymidine; trimethylamine; Trimethylamine N-oxide; Trehalose; L-tryptophan; tetradecanoate (n-C14:0); L-tyrosine; uracil; Uridine; L-valine; Xanthine; Zinc.

Genes: WP_015297030.1, C748_RS0111995, C748_RS0117810, C748_RS0119940, C748_RS0120735, C748_RS0120740, WP_005488867.1, WP_005458663.1, WP_017448716.1, C748_RS0120725, C748_RS0122285, WP_005466625.1, C748_RS0106550, C748_RS0120070, WP_017449201.1, C748_RS0107160, C748_RS0123375, WP_017448270.1, C748_RS0111070, C748_RS0115525, WP_017448527.1, C748_RS0115895, C748_RS0119945, C748_RS0112565, WP_005494728.1, C748_RS0122510, C748_RS0115885, C748_RS0117850, C748_RS0123480, C748_RS0123210, C748_RS0120690, C748_RS0118805, C748_RS0117905, C748_RS0117910, C748_RS0117915, C748_RS0117855, C748_RS0111670, C748_RS0117835, C748_RS0120695, C748_RS0115255, C748_RS0114390, C748_RS0117895, C748_RS0118810, C748_RS0111885, C748_RS0117870, C748_RS0117815, C748_RS0106415, C748_RS0105415, C748_RS0105430, C748_RS0112750, C748_RS0117920, C748_RS0117830, C748_RS0117885, C748_RS0122690, C748_RS0114345, C748_RS0117845, C748_RS0111465, C748_RS0123050, C748_RS0122515, C748_RS0114405, C748_RS0105815, C748_RS0117955, C748_RS0111180, C748_RS0106560, C748_RS0117935, C748_RS0117875, C748_RS0111405, C748_RS0122920, C748_RS0117825, C748_RS0119915, C748_RS0117865, WP_017449326.1, C748_RS0120975, C748_RS0118165, C748_RS0120060, C748_RS0117945, C748_RS0119910, C748_RS0123685, C748_RS0115695, C748_RS0117880, C748_RS0111945, C748_RS0118170, C748_RS0114350, C748_RS0114395, C748_RS0105720, C748_RS0108405, C748_RS0119620, C748_RS0117820, C748_RS0122500, C748_RS0117940, C748_RS0117890, C748_RS0123055, C748_RS0117900, C748_RS0117930, C748_RS0122675, C748_RS0117840, C748_RS0116515, C748_RS0120760, C748_RS0106475, C748_RS0123485, C748_RS0123475, C748_RS0117860, WP_005453778.1, C748_RS0120075, C748_RS0120025, WP_005456069.1, C748_RS0105795, C748_RS0123495, C748_RS0123490, C748_RS0120765, WP_005458485.1, C748_RS0105425, C748_RS0107080, C748_RS0117950, C748_RS0119425

Subsystem: Exchange/demand reaction